PlantSEED_Cre_mdl_imported_SEED_model (Fxe/biomodels): Ubiquinone and other terpenoid-quinone biosynthesis
Organism: Chlamydomonas reinhardtii
21 reactions and 36 genes.
The model file names no subsystems; reactions are grouped by the subsystem or pathway that their identifiers have in BiGG, VMH, KEGG or MetaCyc, so a group may be only a fragment of its pathway.

1. L-Tyrosine:2-oxoglutarate aminotransferase, EC 2.6.1.1, 2.6.1.5, 2.6.1.57
   L-Tyrosine + 2-Oxoglutarate <=> p-hydroxyphenylpyruvate + L-Glutamate  (cytosol_0)
   Genes: Cre06.g278249.t1.1 or Cre01.g047850.t1.2 or Cre02.g147302.t1.1 or Cre01.g047850.t1.2_CDS or Cre01.g034050.t1.2 or Cre10.g449020.t1.1_CDS or Cre09.g387726.t1.1 or Cre10.g449020.t2.1 or Cre02.g097900.t1.2 or Cre14.g608700.t1.2 or Cre01.g051800.t1.1_CDS or Cre17.g737150.t1.1 or Cre01.g051800.t1.1 or Cre10.g449020.t2.1_CDS or Cre06.g278249.t1.1_CDS or Cre10.g449020.t1.1 or Cre02.g097900.t1.2_CDS or Cre06.g257950.t1.2 or Cre09.g387726.t1.1_CDS or Cre02.g147302.t1.1_CDS or Cre01.g034050.t1.2_CDS or Cre06.g257950.t1.2_CDS or Cre14.g608700.t1.2_CDS or Cre17.g737150.t1.1_CDS

2. 4 Hydroxyphenylpyruvate oxygen oxidoreductase hydroxylating decarboxylating, EC 1.13.11.27
   p-hydroxyphenylpyruvate + O2 => CO2 + Homogentisate  (cytosol_0)
   Genes: Cre09.g399030.t1.1_CDS or Cre09.g399030.t1.1 or Cre09.g398993.t1.1_CDS or Cre09.g398993.t1.1

3. L-Tyrosine:2-oxoglutarate aminotransferase, EC 2.6.1.1, 2.6.1.5, 2.6.1.57
   2-Oxoglutarate + L-Tyrosine <=> L-Glutamate + p-hydroxyphenylpyruvate  (stroma_0)
   Genes: Cre06.g257950.t1.2 or Cre09.g387726.t1.1_CDS or Cre02.g147302.t1.1_CDS or Cre06.g278249.t1.1_CDS or Cre10.g449020.t1.1 or Cre02.g097900.t1.2_CDS or Cre17.g737150.t1.1_CDS or Cre01.g034050.t1.2_CDS or Cre06.g257950.t1.2_CDS or Cre14.g608700.t1.2_CDS or Cre01.g034050.t1.2 or Cre10.g449020.t1.1_CDS or Cre09.g387726.t1.1 or Cre10.g449020.t2.1 or Cre02.g097900.t1.2 or Cre01.g047850.t1.2 or Cre06.g278249.t1.1 or Cre02.g147302.t1.1 or Cre01.g047850.t1.2_CDS or Cre17.g737150.t1.1 or Cre01.g051800.t1.1 or Cre10.g449020.t2.1_CDS or Cre14.g608700.t1.2 or Cre01.g051800.t1.1_CDS or Cre16.g672385.t1.1 or Cre16.g672385.t1.1_CDS

4. 4 Hydroxyphenylpyruvate oxygen oxidoreductase hydroxylating decarboxylating d0, EC 1.13.11.27
   p-hydroxyphenylpyruvate + O2 => CO2 + Homogentisate  (stroma_0)
   Genes: Cre09.g398993.t1.1 or Cre09.g398993.t1.1_CDS or Cre09.g399030.t1.1_CDS or Cre09.g399030.t1.1

5. all-trans-nonaprenyl-diphosphate:homogentisate nonaprenyltransferase(decarboxylating), EC 2.5.1.-, 2.5.1.117
   Homogentisate + Solanesyl diphosphate => PPi + 2-Methyl-6-solanyl-1,4-benzoquinol + CO2  (stroma_0)
   Genes: unknown gene

6. L-Tyrosine:2-oxoglutarate aminotransferase, EC 2.6.1.1, 2.6.1.5, 2.6.1.57
   2-Oxoglutarate + L-Tyrosine <=> L-Glutamate + p-hydroxyphenylpyruvate  (mitochondria_0)
   Genes: Cre02.g097900.t1.2_CDS or Cre10.g449020.t1.1 or Cre06.g278249.t1.1_CDS or Cre02.g147302.t1.1_CDS or Cre09.g387726.t1.1_CDS or Cre06.g257950.t1.2 or Cre14.g608700.t1.2_CDS or Cre06.g257950.t1.2_CDS or Cre01.g034050.t1.2_CDS or Cre17.g737150.t1.1_CDS or Cre01.g047850.t1.2_CDS or Cre02.g147302.t1.1 or Cre06.g278249.t1.1 or Cre01.g047850.t1.2 or Cre10.g449020.t2.1 or Cre02.g097900.t1.2 or Cre09.g387726.t1.1 or Cre10.g449020.t1.1_CDS or Cre01.g034050.t1.2 or Cre01.g051800.t1.1_CDS or Cre14.g608700.t1.2 or Cre10.g449020.t2.1_CDS or Cre01.g051800.t1.1 or Cre17.g737150.t1.1

7. L-Tyrosine:2-oxoglutarate aminotransferase, EC 2.6.1.1, 2.6.1.5, 2.6.1.57
   L-Tyrosine + 2-Oxoglutarate <=> L-Glutamate + p-hydroxyphenylpyruvate  (peroxisome_0)
   Genes: Cre14.g608700.t1.2 or Cre01.g051800.t1.1_CDS or Cre01.g051800.t1.1 or Cre17.g737150.t1.1 or Cre10.g449020.t2.1_CDS or Cre06.g278249.t1.1 or Cre01.g047850.t1.2 or Cre01.g047850.t1.2_CDS or Cre02.g147302.t1.1 or Cre01.g034050.t1.2 or Cre02.g097900.t1.2 or Cre10.g449020.t2.1 or Cre09.g387726.t1.1 or Cre10.g449020.t1.1_CDS or Cre01.g034050.t1.2_CDS or Cre14.g608700.t1.2_CDS or Cre06.g257950.t1.2_CDS or Cre17.g737150.t1.1_CDS or Cre10.g449020.t1.1 or Cre06.g278249.t1.1_CDS or Cre02.g097900.t1.2_CDS or Cre06.g257950.t1.2 or Cre02.g147302.t1.1_CDS or Cre09.g387726.t1.1_CDS

8. Chorismate hydroxymutase, EC 5.4.4.2, 5.4.99.6
   Chorismate <=> Isochorismate  (stroma_0)
   Genes: Cre16.g659050.t1.1 or Cre16.g659050.t1.1_CDS

9. 2 succinyl 5 enolpyruvyl 6 hydroxy 3 cyclohexene 1 carboxylate synthase d0, EC 2.2.1.9
   Isochorismate + H+ + 2-Oxoglutarate => CO2 + 2-Succinyl-5-enolpyruvyl-6-hydroxy-3-cyclohexene-1-carboxylate  (stroma_0)
   Genes: unknown gene

10. 2-succinyl-6-hydroxy-2,4-cyclohexadiene-1-carboxylate synthase, EC 4.2.99.20
   2-Succinyl-5-enolpyruvyl-6-hydroxy-3-cyclohexene-1-carboxylate => Pyruvate + SHCHC  (stroma_0)
   Genes: unknown gene

11. 1R 6R 6 hydroxy 2 succinylcyclohexa 2 4 diene 1 carboxylate hydrolyase 2 succinylbenzoate forming d0, EC 4.2.1.113
   SHCHC => Succinylbenzoate + H2O  (stroma_0)
   Genes: unknown gene

12. trans-cinnamate,NADPH:oxygen oxidoreductase (4-hydroxylating), EC 1.14.13.11
   O2 + (E)-Cinnamate + NADPH + H+ => 4-Coumarate + NADP + H2O  (cytosol_0)
   Genes: unknown gene

13. 4-Coumarate:CoA ligase (AMP-forming), EC 6.2.1.12
   4-Coumarate + ATP + CoA => H+ + 4-Coumaroyl-CoA + AMP + PPi  (cytosol_0)
   Genes: unknown gene

14. R08767
   H2O + CoA + NAD + 4-Coumaroyl-CoA <=> 4-Hydroxybenzoyl-CoA + Acetyl-CoA + NADH  (cytosol_0)
   Genes: unknown gene

15. 4-Hydroxybenzoyl-CoA hydrolase, EC 3.1.2.23
   4-Hydroxybenzoyl-CoA + H2O => CoA + 4-Hydroxybenzoate + 2 H+  (cytosol_0)
   Genes: unknown gene

16. trans-cinnamate,NADPH:oxygen oxidoreductase (4-hydroxylating), EC 1.14.13.11
   NADPH + (E)-Cinnamate + O2 + H+ => 4-Coumarate + NADP + H2O  (endoplasmic_Reticulum_0)
   Genes: unknown gene

17. 4 2 carboxyphenyl 4 oxobutanoyl CoA dehydratase cyclizing d0, EC 4.1.3.36
   Succinylbenzoyl-CoA + H+ => H2O + 1,4-Dihydroxy-2-naphthoyl-CoA  (stroma_0)
   Genes: Cre02.g114250.t1.2 or Cre02.g114250.t1.2_CDS

18. 1 4 dihydroxy 2 naphthoyl CoA hydrolase d0, EC 3.1.2.28
   H2O + 1,4-Dihydroxy-2-naphthoyl-CoA => H+ + 1-4-Dihydroxy-2-naphthoate + CoA  (stroma_0)
   Genes: unknown gene

19. 4 2 carboxyphenyl 4 oxobutanoyl CoA dehydratase cyclizing x0, EC 4.1.3.36
   H+ + Succinylbenzoyl-CoA => H2O + 1,4-Dihydroxy-2-naphthoyl-CoA  (peroxisome_0)
   Genes: Cre02.g114250.t1.2_CDS or Cre02.g114250.t1.2

20. 1 4 dihydroxy 2 naphthoyl CoA hydrolase x0, EC 3.1.2.28
   1,4-Dihydroxy-2-naphthoyl-CoA + H2O => CoA + H+ + 1-4-Dihydroxy-2-naphthoate  (peroxisome_0)
   Genes: unknown gene

21. solanesyl-diphosphate:4-hydroxybenzoate nonaprenyltransferase, EC 2.5.1.39
   4-Hydroxybenzoate + Solanesyl diphosphate => H+ + PPi + Nonaprenyl-4-hydroxybenzoate  (mitochondria_0)
   Genes: Cre06.g291800.t1.2_CDS or Cre06.g291800.t1.2

Genes: Cre06.g278249.t1.1, Cre01.g047850.t1.2, Cre02.g147302.t1.1, Cre01.g047850.t1.2_CDS, Cre01.g034050.t1.2, Cre10.g449020.t1.1_CDS, Cre09.g387726.t1.1, Cre10.g449020.t2.1, Cre02.g097900.t1.2, Cre14.g608700.t1.2, Cre01.g051800.t1.1_CDS, Cre17.g737150.t1.1, Cre01.g051800.t1.1, Cre10.g449020.t2.1_CDS, Cre06.g278249.t1.1_CDS, Cre10.g449020.t1.1, Cre02.g097900.t1.2_CDS, Cre06.g257950.t1.2, Cre09.g387726.t1.1_CDS, Cre02.g147302.t1.1_CDS, Cre01.g034050.t1.2_CDS, Cre06.g257950.t1.2_CDS, Cre14.g608700.t1.2_CDS, Cre17.g737150.t1.1_CDS, Cre16.g672385.t1.1, Cre16.g672385.t1.1_CDS, Cre16.g659050.t1.1, Cre16.g659050.t1.1_CDS, Cre09.g399030.t1.1_CDS, Cre09.g399030.t1.1, Cre09.g398993.t1.1_CDS, Cre09.g398993.t1.1, Cre02.g114250.t1.2, Cre02.g114250.t1.2_CDS, Cre06.g291800.t1.2_CDS, Cre06.g291800.t1.2